One subsystem of Betaproteobacteria_bacterium (AuReMe/HoloInteract), a genome-scale metabolic model of Betaproteobacteria bacterium: 6 reactions and 5 genes.

- L-isoleucine + 2-oxoglutarate <-> L-glutamate + (3S)-3-methyl-2-oxopentanoate in the cytosol. branched-chain amino acid transaminase, encoded by IPN24_14435.
- (2Z)-2-aminobut-2-enoate -> 2-iminobutanoate in the cytosol. RXN-15121, no gene assigned.
- 2-iminobutanoate + H2O + H+ -> 2-oxobutanoate + ammonium in the cytosol. RXN-15123, no gene assigned.
- H+ + pyruvate + 2-oxobutanoate -> (S)-2-aceto-2-hydroxybutanoate + CO2 in the cytosol. 2-aceto-2-hydroxy-butyrate synthase, encoded by (IPN24_04745) or (IPN24_04740).
- H+ + (S)-2-aceto-2-hydroxybutanoate + NADPH -> (R)-2,3-dihydroxy-3-methylpentanoate + NADP+ in the cytosol. ketol-acid reductoisomerase, encoded by IPN24_04735.
- (R)-2,3-dihydroxy-3-methylpentanoate -> (3S)-3-methyl-2-oxopentanoate + H2O in the cytosol. 2,3-Dihydroxy-3-methylvalerate dehydratase, encoded by IPN24_19680.

Subsystem: L-isoleucine biosynthesis I (from threonine)